One subsystem of Generated by homology with MetaCyc database (JunGeng/Microbiota-D3), a genome-scale metabolic model of Bifidobacterium pseudocatenulatum DSM 20438 = JCM 1200 = LMG 10505: 3 reactions and 2 genes.

- C-terminal L-glutaminyl residue + H2O -> ammonium + H+ + C-terminal L-glutamo group(2-) in the system. Pup deamidase (EC 3.5.1.119), encoded by WP_004219492.1.
- ATP + Protein-L-lysine + C-terminal L-glutamo group(2-) -> ADP + N6-([prokaryotic ubiquitin-like protein]-gamma-L-glutamyl)-[protein]-L-lysine + H+ + phosphate in the system. prokaryotic ubiquitin-like protein ligase (EC 6.3.1.19), encoded by pafA.
- N6-([prokaryotic ubiquitin-like protein]-gamma-L-glutamyl)-[protein]-L-lysine + H2O -> Protein-L-lysine + C-terminal L-glutamo group(2-) in the system. N6-([prokaryotic ubiquitin-like protein]-gamma-L-glutamyl)-[protein]-L-lysine hydrolase, encoded by WP_004219492.1.

Genes: WP_004219492.1, pafA

Subsystem: protein Pupylation and dePupylation